One subsystem of AGORA2 Staphylococcus aureus subsp aureus 21262, a genome-scale metabolic model of Staphylococcus aureus subsp aureus 21262, version 2.01: 3 reactions and 3 genes.

reaction | equation | compartment | EC | gene rule | PMID
L-arabinitol:NADP oxidoreductase | L-arabinitol + NADP+ <-> L-arabinose + H+ + NADPH | cytosol | 1.1.1.21 | SA21262_RS16500 or SA21262_RS17195 | -
L-ribulose-5-phosphate 3-epimerase | L-Ribulose 5-phosphate <-> L-Xylulose 5-phosphate | cytosol | 5.1.3.22, 5.-.-.- | 904745.3.116_38.peg | -
UDPglucoseNAD+ oxidoreductase | H2O + 2 NAD+ + UDPglucose <-> 3 H+ + 2 NADH + UDP-D-glucuronate | cytosol | 1.1.1.22 | - | -

Genes: SA21262_RS16500, SA21262_RS17195, 904745.3.116_38.peg

Subsystem: Pentose and glucuronate interconversions